One subsystem of Bacteroides_thetaiotaomicron_VPI_5482&Escherichia_coli_str_K_12_substr_MG1655 (Aruldoss-Immanuel/Community_model), a genome-scale metabolic model of Bacteroides thetaiotaomicron: 25 reactions and 25 genes.

1. adenylsuccinate lyase
   N6-(1,2-Dicarboxyethyl)-AMP ⇌ AMP + Fumarate  (c org1)
   Genes: 6666666.58896.peg.4124_org1

2. adenylosuccinate lyase
   (S)-2-[5-Amino-1-(5-phospho-D-ribosyl)imidazole-4-carboxamido]succinate ⇌ 5-Amino-1-(5-Phospho-D-ribosyl)imidazole-4-carboxamide + Fumarate  (c org1)
   Genes: 6666666.58896.peg.4124_org1

3. Phosphoribosylaminoimidazolecarboxamide Formyltransferase
   10-Formyltetrahydrofolate + 5-Amino-1-(5-Phospho-D-ribosyl)imidazole-4-carboxamide ⇌ 5-Formamido-1-(5-phospho-D-ribosyl)imidazole-4-carboxamide + 5,6,7,8-Tetrahydrofolate  (c org1)
   Genes: 6666666.58896.peg.4064_org1 or 6666666.58896.peg.544_org1

4. IMP Cyclohydrolase
   H2O + IMP ⇌ 5-Formamido-1-(5-phospho-D-ribosyl)imidazole-4-carboxamide  (c org1)
   Genes: 6666666.58896.peg.4064_org1

5. Glutamine Phosphoribosyldiphosphate Amidotransferase
   L-glutamine + H2O + 5-Phospho-alpha-D-ribose 1-diphosphate → L-glutamate(1-) + Diphosphate + 5-Phospho-beta-D-ribosylamine  (c org1)
   Genes: 226186.12.peg.4662_org1 or 6666666.58896.peg.583_org1

6. phosphoribosylglycinamide synthetase
   ATP + Glycine + 5-Phospho-beta-D-ribosylamine → ADP + N1-(5-Phospho-D-ribosyl)glycinamide + H+ + phosphate  (c org1)
   Genes: 226186.12.peg.3316_org1

7. phosphoribosylglycinamide formyltransferase, irreversible
   10-Formyltetrahydrofolate + N1-(5-Phospho-D-ribosyl)glycinamide → N2-Formyl-N1-(5-phospho-D-ribosyl)glycinamide + H+ + 5,6,7,8-Tetrahydrofolate  (c org1)
   Genes: 226186.12.peg.2929_org1 or 226186.12.peg.3428_org1 or 6666666.58896.peg.740_org1

8. Phosphoribosylformylglycinamidine Synthase
   ATP + N2-Formyl-N1-(5-phospho-D-ribosyl)glycinamide + L-glutamine + H2O → ADP + 2-(Formamido)-N1-(5-phospho-D-ribosyl)acetamidine + L-glutamate(1-) + H+ + phosphate  (c org1)
   Genes: 6666666.58896.peg.1846_org1

9. phosphoribosylaminoimidazole synthase
   ATP + 2-(Formamido)-N1-(5-phospho-D-ribosyl)acetamidine → ADP + 5-amino-1-(5-phospho-D-ribosyl)imidazole + 2 H+ + phosphate  (c org1)
   Genes: 6666666.58896.peg.4491_org1

10. Phosphoribosylaminoimidazole carboxylase
   5-amino-1-(5-phospho-D-ribosyl)imidazole + ATP + Bicarbonate → 5-amino-1-(5-phospho-D-ribosyl)imidazole-4-carboxylate + ADP + H+ + phosphate  (c org1)
   Genes: 6666666.58896.peg.2694_org1

11. phosphoribosylaminoimidazolesuccinocarboxamide synthase
   5-amino-1-(5-phospho-D-ribosyl)imidazole-4-carboxylate + L-aspartate(1-) + ATP → (S)-2-[5-Amino-1-(5-phospho-D-ribosyl)imidazole-4-carboxamido]succinate + ADP + H+ + phosphate  (c org1)
   Genes: 6666666.58896.peg.4497_org1

12. GAR transformylase-T
   ATP + Formate + N1-(5-Phospho-D-ribosyl)glycinamide → ADP + N2-Formyl-N1-(5-phospho-D-ribosyl)glycinamide + H+ + phosphate  (c org1)
   Genes: 6666666.58896.peg.740_org1

13. adenylsuccinate lyase
   N6-(1,2-Dicarboxyethyl)-AMP ⇌ AMP + Fumarate  (c org2)
   Genes: 511145.12.peg.1178_org2

14. adenylosuccinate lyase
   (S)-2-[5-Amino-1-(5-phospho-D-ribosyl)imidazole-4-carboxamido]succinate ⇌ 5-Amino-1-(5-Phospho-D-ribosyl)imidazole-4-carboxamide + Fumarate  (c org2)
   Genes: 511145.12.peg.1178_org2

15. Phosphoribosylaminoimidazolecarboxamide Formyltransferase
   10-Formyltetrahydrofolate + 5-Amino-1-(5-Phospho-D-ribosyl)imidazole-4-carboxamide ⇌ 5-Formamido-1-(5-phospho-D-ribosyl)imidazole-4-carboxamide + 5,6,7,8-Tetrahydrofolate  (c org2)
   Genes: 511145.12.peg.4121_org2

16. IMP Cyclohydrolase
   H2O + IMP ⇌ 5-Formamido-1-(5-phospho-D-ribosyl)imidazole-4-carboxamide  (c org2)
   Genes: 511145.12.peg.4121_org2

17. Glutamine Phosphoribosyldiphosphate Amidotransferase
   L-glutamine + H2O + 5-Phospho-alpha-D-ribose 1-diphosphate → L-glutamate(1-) + Diphosphate + 5-Phospho-beta-D-ribosylamine  (c org2)
   Genes: 511145.12.peg.2407_org2

18. phosphoribosylglycinamide synthetase
   ATP + Glycine + 5-Phospho-beta-D-ribosylamine → ADP + N1-(5-Phospho-D-ribosyl)glycinamide + H+ + phosphate  (c org2)
   Genes: 511145.12.peg.4120_org2

19. phosphoribosylglycinamide formyltransferase, irreversible
   10-Formyltetrahydrofolate + N1-(5-Phospho-D-ribosyl)glycinamide → N2-Formyl-N1-(5-phospho-D-ribosyl)glycinamide + H+ + 5,6,7,8-Tetrahydrofolate  (c org2)
   Genes: 511145.12.peg.1927_org2 or 511145.12.peg.2597_org2

20. Phosphoribosylformylglycinamidine Synthase
   ATP + N2-Formyl-N1-(5-phospho-D-ribosyl)glycinamide + L-glutamine + H2O → ADP + 2-(Formamido)-N1-(5-phospho-D-ribosyl)acetamidine + L-glutamate(1-) + H+ + phosphate  (c org2)
   Genes: 511145.12.peg.2659_org2

21. phosphoribosylaminoimidazole synthase
   ATP + 2-(Formamido)-N1-(5-phospho-D-ribosyl)acetamidine → ADP + 5-amino-1-(5-phospho-D-ribosyl)imidazole + 2 H+ + phosphate  (c org2)
   Genes: 511145.12.peg.2596_org2

22. Phosphoribosylaminoimidazole carboxylase
   5-amino-1-(5-phospho-D-ribosyl)imidazole + ATP + Bicarbonate → 5-amino-1-(5-phospho-D-ribosyl)imidazole-4-carboxylate + ADP + H+ + phosphate  (c org2)
   Genes: 511145.12.peg.543_org2 and 511145.12.peg.544_org2

23. phosphoribosylaminoimidazolesuccinocarboxamide synthase
   5-amino-1-(5-phospho-D-ribosyl)imidazole-4-carboxylate + L-aspartate(1-) + ATP → (S)-2-[5-Amino-1-(5-phospho-D-ribosyl)imidazole-4-carboxamido]succinate + ADP + H+ + phosphate  (c org2)
   Genes: 511145.12.peg.2571_org2

24. GAR transformylase-T
   ATP + Formate + N1-(5-Phospho-D-ribosyl)glycinamide → ADP + N2-Formyl-N1-(5-phospho-D-ribosyl)glycinamide + H+ + phosphate  (c org2)
   Genes: 511145.12.peg.1927_org2

25. Insosine Kinase
   ATP + Inosine → ADP + H+ + IMP  (c org2)
   Genes: 511145.12.peg.497_org2

Genes: 6666666.58896.peg.4124_org1, 6666666.58896.peg.4064_org1, 6666666.58896.peg.544_org1, 6666666.58896.peg.2694_org1, 226186.12.peg.2929_org1, 226186.12.peg.3428_org1, 6666666.58896.peg.740_org1, 226186.12.peg.4662_org1, 6666666.58896.peg.583_org1, 226186.12.peg.3316_org1, 6666666.58896.peg.4491_org1, 6666666.58896.peg.4497_org1, 6666666.58896.peg.1846_org1, 511145.12.peg.1178_org2, 511145.12.peg.4121_org2, 511145.12.peg.543_org2, 511145.12.peg.544_org2, 511145.12.peg.1927_org2, 511145.12.peg.2597_org2, 511145.12.peg.2407_org2, 511145.12.peg.497_org2, 511145.12.peg.4120_org2, 511145.12.peg.2596_org2, 511145.12.peg.2571_org2, 511145.12.peg.2659_org2

Subsystem: Purine synthesis